Reactions with no subsystem in Bacillus sp. JCM 19056 (part 2 of 2)
Subsystem of 1460650.0 (lanl/friendlyNets), a genome-scale metabolic model of Bacillus sp. JCM 19056. It holds 331 reactions and 248 genes.

reaction | equation | compartment | EC | gene rule | PMID
8-methyl-trans-dec-2-enoyl-ACP:NAD+ oxidoreductase (A-specific) | 8-methyl-trans-dec-2-enoyl-ACP + NADH + H+ → 8-methyl-decanoyl-ACP + NAD | cytosol | 1.3.1.0 | WP_003155001.1 | -
diacylglycerol kinase (n-C18:1) | 1,2-Diacyl-sn-glycerol dioctadec-11-enoyl + ATP ⇌ 1,2-dioctadec-11-enoyl-sn-glycerol 3-phosphate + ADP | cytosol | 2.7.1.107 | WP_003152974.1 | -
CDP-diacylglycerol synthetase (n-C18:1) | CTP + 1,2-dioctadec-11-enoyl-sn-glycerol 3-phosphate → PPi + H+ + CDP-1,2-dioctadec-11-enoylglycerol | cytosol | 2.7.7.41 | WP_146283526.1 | -
diacylglycerol kinase (n-C16:0) | 1,2-Diacyl-sn-glycerol dihexadecanoyl + ATP → 1,2-dihexadecanoyl-sn-glycerol 3-phosphate + ADP | cytosol | 2.7.1.107 | WP_003152974.1 | -
CDP-diacylglycerol synthetase (n-C16:0) | CTP + 1,2-dihexadecanoyl-sn-glycerol 3-phosphate → PPi + H+ + CDP-1,2-dihexadecanoylglycerol | cytosol | 2.7.7.41 | WP_146283526.1 | -
14-methyl-trans-pentadec-2-enoyl-ACP:NAD+ oxidoreductase (A-specific) | 14-methyl-trans-pentadec-2-enoyl-ACP + NADH + H+ → 14-methyl-pentadecanoyl-ACP + NAD | cytosol | 1.3.1.0 | WP_003155001.1 | -
4-methyl-3-oxo-pentanoyl-ACP:NADP+ oxidoreductase | 4-methyl-3-oxo-pentanoyl-ACP + NADPH + H+ ⇌ 4-methyl-3-hydroxy-pentanoyl-ACP + NADP | cytosol | 1.1.1.0 | WP_017418688.1 | -
10-methyl-3-oxo-undecanoyl-ACP:NADP+ oxidoreductase | 10-methyl-3-oxo-undecanoyl-ACP + NADPH + H+ ⇌ 10-methyl-3-hydroxy-undecanoyl-ACP + NADP | cytosol | 1.1.1.0 | WP_017418688.1 | -
5-methyl-3-oxo-hexanoyl-ACP:NADP+ oxidoreductase | 5-methyl-3-oxo-hexanoyl-ACP + NADPH + H+ ⇌ 5-methyl-3-hydroxy-hexanoyl-ACP + NADP | cytosol | 1.1.1.0 | WP_017418688.1 | -
isoheptadecanoyl-lipoteichoic acid synthesis (n=24), linked, unsubstituted | Diglucosyl-1,2 diisoheptadecanoylglycerol + 24 CDPglycerol ⇌ Isoheptadecanoyllipoteichoic acid (n=24), linked, unsubstituted + 24 CMP + 24 H+ | cytosol | 2.7.8.12 | WP_217904221.1 | -
isoheptadecanoyl-lipoteichoic acid synthesis (n=24), unlinked, D-alanine substituted | 24 ATP + 24 D-Alanine + Isoheptadecanoyllipoteichoic acid (n=24), linked, unsubstituted → Isoheptadecanoyllipoteichoic acid (n=24), linked, D-alanine substituted + 24 PPi + 24 AMP + 48 H+ | cytosol | - | WP_077723027.1 | -
Undecaprenyl-diphospho-N-acetylmuramoyl-(N-acetylglucosamine)- | Undecaprenyl-diphospho-N-acetylmuramoyl-(N-acetylglucosamine)-L-alanyl-D-glutamyl-L-lysyl-D-alanyl-D-alanine + ATP + NH3 → Undecaprenyl-diphospho-N-acetylmuramoyl-(N-acetylglucosamine)-L-alanyl-D-glutaminyl-L-lysyl-D-alanyl-D-alanine + ADP + Phosphate + H+ | cytosol | 6.3.1.2 | WP_003154048.1 | -
10-methyl-trans-undec-2-enoyl-ACP:NAD+ oxidoreductase (A-specific) | 10-methyl-trans-undec-2-enoyl-ACP + NADH + H+ → 10-methyl-undecanoyl-ACP + NAD | cytosol | 1.3.1.0 | WP_003155001.1 | -
6-methyl-trans-hept-2-enoyl-ACP:NAD+ oxidoreductase (A-specific) | 6-methyl-trans-hept-2-enoyl-ACP + NADH + H+ → 6-methyl-heptanoyl-ACP + NAD | cytosol | 1.3.1.0 | WP_003155001.1 | -
guanylate kinase (GMP:dATP) | H+ + dATP + GMP ⇌ GDP + dADP | cytosol | - | WP_025851320.1 | -
Isomaltose 6-alpha-D-glucanohydrolase | Brachiose + H2O → 2 D-Glucose | cytosol | 3.2.1.10 | WP_176283098.1 | -
Maltodextrin glucosidase (maltotetraose) | Maltotetraose + H2O ⇌ Amylotriose + D-Glucose | cytosol | - | WP_176283098.1 | -
D-glucose aldose-ketose-isomerase | D-Glucose ⇌ D-Fructose | cytosol | 5.3.1.5 | WP_176283338.1 | -
ATP:D-fructose 6-phosphotransferase | D-Fructose + ATP → ADP + H+ + D-fructose-6-phosphate | cytosol | 2.7.1.1, 2.7.1.4 | WP_070082570.1 or WP_176283151.1 | -
D-Mannitol-1-phosphate:NAD+ 5-oxidoreductase | NAD + D-mannitol-1-phosphate ⇌ NADH + H+ + D-fructose-6-phosphate | cytosol | 1.1.1.17 | WP_176283119.1 | -
D-mannose-6-phosphate aldose-ketose-isomerase | D-mannose-6-phosphate ⇌ D-fructose-6-phosphate | cytosol | 5.3.1.8 | WP_176283435.1 or WP_176283602.1 or WP_176283568.1 | -
D-glucose-6-phosphate aldose-ketose-isomerase | D-glucose-6-phosphate ⇌ D-fructose-6-phosphate | cytosol | 5.3.1.9 | WP_077722755.1 | -
Maltodextrin glucosidase (maltoheptaose) | Maltoheptaose + H2O ⇌ Maltohexaose + D-Glucose | cytosol | - | WP_176283098.1 | -
RNA transcription | → RNA transcription | cytosol | - | (WP_003156440.1 or WP_007410398.1) and WP_004392944.1 and WP_003154303.1 and WP_003152998.1 and WP_004393106.1 and WP_003156549.1 and (WP_003156440.1 or WP_007410398.1) and WP_003154195.1 and WP_004393104.1 | -
murein D,D-carboxypeptidase (murein5p4p) (periplasm) | two linked disacharide pentapeptide and tetrapeptide murein units (uncrosslinked, middle of chain) + H2O ⇌ D-Alanine + two linked disacharide tetrapeptide murein units (uncrosslinked, middle of chain) | cytosol | 3.4.16.4 | WP_077722423.1 or WP_176283380.1 or WP_077722546.1 or WP_077721682.1 or WP_003153383.1 | -
myristoyl-lipoteichoic acid synthesis (n=24), unlinked, D-alanine substituted | 24 D-Alanine + Myristoyllipoteichoic acid (n=24), linked, unsubstituted + 24 ATP → Myristoyllipoteichoic acid (n=24), linked, D-alanine substituted + 24 PPi + 24 AMP + 50 H+ | cytosol | - | WP_077723027.1 | -
isopentadecanoyl-lipoteichoic acid synthesis (n=24), unlinked, D-alanine substituted | Isopentadecanoyllipoteichoic acid (n=24), linked, unsubstituted + 24 ATP + 24 D-Alanine → Isopentadecanoyllipoteichoic acid (n=24), linked, D-alanine substituted + 24 PPi + 24 AMP + 48 H+ | cytosol | - | WP_077723027.1 | -
isotetradecanoyl-lipoteichoic acid synthesis (n=24), unlinked, D-alanine substituted | Isotetradecanoyllipoteichoic acid (n=24), linked, unsubstituted + 24 ATP + 24 D-Alanine → Isotetradecanoyllipoteichoic acid (n=24), linked, D-alanine substituted + 24 PPi + 24 AMP + 48 H+ | cytosol | - | WP_077723027.1 | -
UDP-N-acetylmuramoyl-L-alanyl-D-gamma-glutamyl-meso-2,6-diaminopimelate-D-alanine L,D-carboxypeptidase | UDP-N-acetylmuramoyl-L-alanyl-D-gamma-glutamyl-meso-2,6-diaminopimelate-D-alanine + H2O ⇌ UDP-N-acetylmuramoyl-L-alanyl-D-gamma-glutamyl-meso-2-6-diaminopimelate + D-Alanine | cytosol | - | WP_161985661.1 | -
palmitoyl-lipoteichoic acid synthesis (n=24), unlinked, D-alanine substituted | 24 ATP + 24 D-Alanine + Palmitoyllipoteichoic acid (n=24), linked, unsubstituted → Palmitoyllipoteichoic acid (n=24), linked, D-alanine substituted + 24 PPi + 24 AMP + 48 H+ | cytosol | - | WP_077723027.1 | -
anteisopentadecanoyl-lipoteichoic acid synthesis (n=24), unlinked, D-alanine substituted | 24 ATP + 24 D-Alanine + Anteisopentadecanoyllipoteichoic acid (n=24), linked, unsubstituted → Anteisopentadecanoyllipoteichoic acid (n=24), linked, D-alanine substituted + 24 PPi + 24 AMP + 47 H+ | cytosol | - | WP_077723027.1 | -
D-alanine-poly(phosphoribitol) ligase | 45 ATP + 45 D-Alanine + Prenol-45n teichoic acid → Prenol-45n teichoic acid-alanine substituted + 45 PPi + 45 AMP + 90 H+ | cytosol | 6.1.1.13 | WP_012118762.1 and WP_077723027.1 and WP_070082563.1 | -
murein D,D-carboxypeptidase (murein5px4p) (periplasm) | two disacharide linked murein units, pentapeptide crosslinked tetrapeptide (A2pm->D-ala) (middle of chain) + H2O ⇌ D-Alanine + two disacharide linked murein units, tetrapeptide corsslinked tetrapeptide (A2pm->D-ala) (middle of chain) | cytosol | 3.4.16.4 | WP_077722423.1 or WP_176283380.1 or WP_077722546.1 or WP_077721682.1 or WP_003153383.1 | -
anteisoheptadecanoyl-lipoteichoic acid synthesis (n=24), unlinked, D-alanine substituted | 24 ATP + 24 D-Alanine + Anteisoheptadecanoyllipoteichoic acid (n=24), linked, unsubstituted → Anteisoheptadecanoyllipoteichoic acid (n=24), linked, D-alanine substituted + 24 PPi + 24 AMP + 48 H+ | cytosol | - | WP_077723027.1 | -
stearoyl-lipoteichoic acid synthesis (n=24), unlinked, D-alanine substituted | 24 ATP + 24 D-Alanine + Stearoyllipoteichoic acid (n=24), linked, unsubstituted → Stearoyllipoteichoic acid (n=24), linked, D-alanine substituted + 24 PPi + 24 AMP + 48 H+ | cytosol | - | WP_077723027.1 | -
murein D,D-endopeptidase (murein4px4p) (periplasm) | two disacharide linked murein units, tetrapeptide corsslinked tetrapeptide (A2pm->D-ala) (middle of chain) + H2O ⇌ two linked disacharide tetrapeptide murein units (uncrosslinked, middle of chain) | cytosol | - | WP_077722423.1 or WP_176283380.1 or WP_077722546.1 or WP_077721682.1 or WP_003153383.1 | -
3-hydroxyacyl-[acyl-carrier-protein] dehydratase (n-C18:1) | (R)-3-hydroxy-cis-vacc-11-enoyl-[acyl-carrier protein] ⇌ trans-3-cis-11-vacceoyl-[acyl-carrier protein] + H2O | cytosol | 4.2.1.61 | WP_176283120.1 or WP_003151242.1 | -
Ferrocytochrome-c:oxygen oxidoreductase | 4 Cytochrome c2+ + O2 + 4 H+ → 4 Cytochrome c3+ + 2 H2O | cytosol | 1.7.2.1, 1.9.3.1 | WP_003154482.1 or WP_015388278.1 or WP_007611227.1 or WP_003154484.1 | -
7-methyl-3-oxo-octanoyl-ACP:NADP+ oxidoreductase | 7-methyl-3-oxo-octanoyl-ACP + NADPH + H+ ⇌ NADP + 7-methyl-3-hydroxy-octanoyl-ACP | cytosol | 1.1.1.0 | WP_017418688.1 | -
7-methyl-3-hydroxy-octanoyl-ACP hydro-lyase | 7-methyl-3-hydroxy-octanoyl-ACP ⇌ H2O + 7-methyl-trans-oct-2-enoyl-ACP | cytosol | 4.2.1.0 | WP_176283120.1 or WP_003151242.1 | -
7-methyl-trans-oct-2-enoyl-ACP:NAD+ oxidoreductase (A-specific) | NADH + 7-methyl-trans-oct-2-enoyl-ACP + H+ → NAD + 7-methyl-octanoyl-ACP | cytosol | 1.3.1.0 | WP_003155001.1 | -
N-(omega)-Hydroxyarginine,NADPH:oxygen oxidoreductase | 2 N-(omega)-Hydroxyarginine + NADPH + O2 → 2 Citrulline + 2 NO + NADP + 5 H+ | cytosol | 1.14.13.39 | WP_102421965.1 | -
nitric oxide, NAD(P)H2:oxygen oxidoreductase | NADH + 2 O2 + 2 NO → 2 Nitrate + NAD + H+ | cytosol | 1.14.12.17 | WP_176283471.1 or WP_094247926.1 | -
nitric oxide, NADPH2:oxygen oxidoreductase | NADPH + 2 O2 + 2 NO → NADP + H+ + 2 Nitrate | cytosol | 1.14.12.17 | WP_176283471.1 or WP_094247926.1 | -
aminopeptidase | Ala-Leu + H2O → L-Leucine + L-Alanine | cytosol | 3.4.13.18 | WP_003155605.1 or WP_003156505.1 or WP_176283423.1 or WP_176283512.1 | -
isotetradecanoyl-lipoteichoic acid synthesis (n=24), linked, unsubstituted | Diglucosyl-1,2 diisotetradecanoylglycerol + 24 CDPglycerol ⇌ 24 CMP + 24 H+ + Isotetradecanoyllipoteichoic acid (n=24), linked, unsubstituted | cytosol | 2.7.8.12 | WP_217904221.1 | -
isotetradecanoyl-lipoteichoic acid synthesis (n=24), linked, glucose substituted | 24 UDP-glucose + Isotetradecanoyllipoteichoic acid (n=24), linked, unsubstituted ⇌ Isotetradecanoyllipoteichoic acid (n=24), linked, glucose substituted + 24 UDP | cytosol | 2.4.1.52 | WP_176283566.1 | -
isotetradecanoyl-lipoteichoic acid synthesis (n=24), linked, N-acetylglucosamine substituted | 24 UDP-N-acetylglucosamine + Isotetradecanoyllipoteichoic acid (n=24), linked, unsubstituted ⇌ Isotetradecanoyllipoteichoic acid (n=24), linked, N-acetyl-D-glucosamine + 24 UDP | cytosol | 2.7.8.- | WP_003151382.1 | -
FACOAL170(anteiso) | fa12 + ATP + CoA → fa12coa + PPi + AMP | cytosol | 6.2.1.3 | WP_176283453.1 or WP_245133884.1 or WP_007409202.1 or WP_077722021.1 or WP_176283351.1 or WP_063174392.1 | -
Protein biosynthesis | → Protein biosynthesis | cytosol | - | WP_003156436.1 or WP_004264654.1 or WP_003156443.1 or WP_176283086.1 or WP_003156430.1 or (WP_003152726.1 and WP_014304211.1 and WP_053573816.1 and WP_176283427.1 and WP_004392983.1 and WP_077721696.1 and WP_003156433.1 and WP_003156470.1 and WP_003152662.1 and WP_003156497.1 and WP_003156492.1 and WP_003154215.1 and WP_003152957.1 and (WP_021494887.1 or WP_003156488.1) and WP_003152495.1 and (WP_003152480.1 or WP_077722427.1) and WP_003156545.1 and WP_003225846.1 and WP_176283443.1 and WP_003156478.1 and WP_003154457.1 and WP_003152493.1 and WP_003156472.1 and WP_003156464.1 and WP_007408915.1 and WP_003156556.1 and WP_003156465.1 and WP_060674740.1 and WP_025853300.1 and WP_025853601.1 and WP_007410404.1 and WP_176283173.1 and WP_003178075.1 and WP_172615119.1 and WP_014304785.1 and WP_003156467.1 and WP_003155732.1 and WP_003156487.1 and WP_077722179.1 and WP_003156499.1 and WP_003154288.1 and WP_003156466.1 and WP_003152297.1 and (WP_003156421.1 or WP_003153246.1 or WP_003153056.1) and WP_069473521.1 and WP_003156476.1 and WP_077722186.1 and WP_003152876.1 and WP_003156484.1 and WP_003154296.1 and WP_003156431.1 and WP_003156490.1 and WP_003152984.1 and WP_003153515.1 and WP_003156489.1 and WP_004392977.1 and WP_003156543.1 and WP_003156447.1 and WP_014305542.1 and WP_003154182.1 and WP_003328273.1 and WP_003156550.1 and WP_003152406.1 and WP_015388783.1 and (WP_003151132.1 or WP_003152229.1) and WP_003154328.1 and WP_003156445.1 and WP_003152530.1 and WP_003156547.1 and WP_172614390.1 and WP_003150709.1 and WP_003156482.1 and WP_003152660.1 and WP_003156486.1) | -
14-methyl-3-oxo-pentadecanoyl-ACP:NADP+ oxidoreductase | 14-methyl-3-oxo-pentadecanoyl-ACP + NADPH + H+ ⇌ 14-methyl-3-hydroxy-pentadecanoyl-ACP + NADP | cytosol | 1.1.1.0 | WP_017418688.1 | -
dTDP-6-deoxy-L-mannose:NADP+ 4-oxidoreductase | GDP-L-rhamnose + NADP ⇌ GDP-4-oxo-L-rhamnose + NADPH + H+ | cytosol | 1.1.1.133 | WP_003150986.1 or WP_077723005.1 | -
6-methyl-3-oxo-octanoyl-ACP:NADP+ oxidoreductase | 6-methyl-3-oxo-octanoyl-ACP + NADPH + H+ ⇌ NADP + 6-methyl-3-hydroxy-octanoyl-ACP | cytosol | 1.1.1.0 | WP_017418688.1 | -
6-methyl-3-hydroxy-octanoyl-ACP hydro-lyase | 6-methyl-3-hydroxy-octanoyl-ACP ⇌ H2O + 6-methyl-trans-oct-2-enoyl-ACP | cytosol | 4.2.1.0 | WP_176283120.1 or WP_003151242.1 | -
6-methyl-trans-oct-2-enoyl-ACP:NAD+ oxidoreductase (A-specific) | 6-methyl-trans-oct-2-enoyl-ACP + NADH + H+ → 6-methyl-octanoyl-ACP + NAD | cytosol | 1.3.1.0 | WP_003155001.1 | -
12-methyl-3-oxo-tetra-decanoyl-ACP:NADP+ oxidoreductase | 12-methyl-3-oxo-tetra-decanoyl-ACP + NADPH + H+ ⇌ NADP + 12-methyl-3-hydroxy-tetra-decanoyl-ACP | cytosol | 1.1.1.0 | WP_017418688.1 | -
12-methyl-3-hydroxy-tetra-decanoyl-ACP hydro-lyase | 12-methyl-3-hydroxy-tetra-decanoyl-ACP ⇌ 12-methyl-trans-tetra-dec-2-enoyl-ACP + H2O | cytosol | 4.2.1.0 | WP_176283120.1 or WP_003151242.1 | -
12-methyl-trans-tetra-dec-2-enoyl-ACP:NAD+ oxidoreductase (A-specific) | NADH + H+ + 12-methyl-trans-tetra-dec-2-enoyl-ACP → 12-methyl-tetra-decanoyl-ACP + NAD | cytosol | 1.3.1.0 | WP_003155001.1 | -
isohexadecanoyl-Diacylglycerol kinase | 1,2-Diisohexadecanoyl-sn-glycerol + ATP → ADP + 1,2-diisohexadecanoyl-sn-glycerol 3-phosphate | cytosol | 2.7.1.107 | WP_003152974.1 | -
isohexadecanoyl-phosphatidate cytidylyltransferase | 1,2-diisohexadecanoyl-sn-glycerol 3-phosphate + CTP → PPi + H+ + CDP-1,2-diisohexadecanoylglycerol | cytosol | 2.7.7.41 | WP_146283526.1 | -
Lysophospholipase L2 (2-acylglycerophosphoglycerol, n-C14:1) | 2-Acyl-sn-glycero-3-phosphoglycerol tetradec-7-enoyl + H2O → H+ + Glycerophosphoglycerol + tetradecenoate | cytosol | 3.1.1.5 | WP_003152261.1 | -
iron (III) dicitrate transport via ABC system | H2O [cytosol] + ATP [cytosol] + 2 Citrate [extracellular space] + fe3 [extracellular space] → ADP [cytosol] + Phosphate [cytosol] + H+ [cytosol] + 2 Citrate [cytosol] + fe3 [cytosol] | several | - | WP_032868637.1 | -
diacylglycerol kinase (n-C18:0) | 1,2-Diacyl-sn-glycerol dioctadecanoyl + ATP → ADP + 1,2-dioctadecanoyl-sn-glycerol 3-phosphate | cytosol | 2.7.1.107 | WP_003152974.1 | -
CDP-diacylglycerol synthetase (n-C18:0) | 1,2-dioctadecanoyl-sn-glycerol 3-phosphate + CTP → CDP-1,2-dioctadecanoylglycerol + PPi + H+ | cytosol | 2.7.7.41 | WP_146283526.1 | -
14-methyl-3-oxo-hexa-decanoyl-ACP:NADP+ oxidoreductase | 14-methyl-3-oxo-hexa-decanoyl-ACP + NADPH + H+ ⇌ 14-methyl-3-hydroxy-hexa-decanoyl-ACP + NADP | cytosol | 1.1.1.0 | WP_017418688.1 | -
NADH:hydrogen-peroxide oxidoreductase | NADH + H2O2 + H+ → 2 H2O + NAD | cytosol | 1.11.1.1 | WP_004393188.1 or WP_173612891.1 | -
FMNH2-dependent monooxygenase (butanesulfonate) | butanesulfonate + O2 + FMNH2 → Butanal + H2O + FMN + H+ + Sulfite | cytosol | 1.14.14.5 | WP_077721976.1 | -
1-Deoxy-D-xylulose kinase | 1-Deoxy-D-xylulose + ATP → ADP + H+ + 1-deoxy-D-xylulose5-phosphate | cytosol | 2.7.1.- | WP_176283339.1 | -
Maltodextrin glucosidase (dextrin) | Dextrin + 5 H2O → 6 D-Glucose | cytosol | - | WP_176283098.1 | -
3-Phospho-D-glyceroyl phosphate phosphohydrolase | H2O + 1,3-Bisphospho-D-glycerate → Phosphate + H+ + 3-Phosphoglycerate | cytosol | 3.6.1.7 | WP_015417021.1 | -
11-methyl-3-oxo-dodecanoyl-ACP:NADP+ oxidoreductase | 11-methyl-3-oxo-dodecanoyl-ACP + NADPH + H+ ⇌ 11-methyl-3-hydroxy-dodecanoyl-ACP + NADP | cytosol | 1.1.1.0 | WP_017418688.1 | -
15-methyl-3-oxo-hexa-decanoyl-ACP:NADP+ oxidoreductase | 15-methyl-3-oxo-hexa-decanoyl-ACP + NADPH + H+ ⇌ 15-methyl-3-hydroxy-hexa-decanoyl-ACP + NADP | cytosol | 1.1.1.0 | WP_017418688.1 | -
Arbutin 6-phosphate glucohydrolase | H2O + Arbutin-6P ⇌ D-glucose-6-phosphate + Quinol | cytosol | 3.2.1.86 | WP_070082569.1 or WP_176283377.1 or WP_003150870.1 | -
11-methyl-trans-dodec-2-enoyl-ACP:NAD+ oxidoreductase (A-specific) | 11-methyl-trans-dodec-2-enoyl-ACP + NADH + H+ → 11-methyl-dodecanoyl-ACP + NAD | cytosol | 1.3.1.0 | WP_003155001.1 | -
6-phospho-beta-glucosidase | H2O + Salicin-6P → D-glucose-6-phosphate + Saligenin | cytosol | - | WP_070082569.1 or WP_176283377.1 or WP_003150870.1 | -
isoheptadecanoyl-Diacylglycerol kinase | 1,2-Diisoheptadecanoyl-sn-glycerol + ATP ⇌ 1,2-diisoheptadecanoyl-sn-glycerol 3-phosphate + ADP | cytosol | 2.7.1.107 | WP_003152974.1 | -
isoheptadecanoyl-phosphatidate cytidylyltransferase | CTP + 1,2-diisoheptadecanoyl-sn-glycerol 3-phosphate → PPi + H+ + CDP-1,2-diisoheptadecanoylglycerol | cytosol | 2.7.7.41 | WP_146283526.1 | -
3-hydroxyacyl-[acyl-carrier-protein] dehydratase (n-C18:0) | R-3-Hydroxyoctadecanoyl-acyl-carrierprotein- ⇌ trans-octadec-2-enoyl-[acyl-carrier protein] + H2O | cytosol | 4.2.1.61 | WP_176283120.1 or WP_003151242.1 | -
enoyl-[acyl-carrier-protein] reductase (NADH) (n-C18:0) | NADH + H+ + trans-octadec-2-enoyl-[acyl-carrier protein] ⇌ Octadecanoyl-ACP + NAD | cytosol | 1.3.1.9 | WP_003155001.1 | -
teichuronic acid (n=45), unlinked, GalNAc-GlcA repeated | 45 UDP-N-acetyl-D-galactosamine + 45 UDPglucuronate ⇌ teichuronic acid (GlcA + GalNac, 45 repeating unit) + 45 UDP + 45 UMP | cytosol | - | WP_070082461.1 and WP_015387623.1 and WP_003151380.1 and WP_176283564.1 and WP_176283563.1 | -
3-Oxooctodecanoyl-ACP:malonyl-[acyl-carrier-protein] C-acyltransferase (decarboxylating) | hexadecanoyl-acp + Malonyl-acyl-carrierprotein- → CO2 + ACP + 3-Oxooctodecanoyl-ACP | cytosol | 2.3.1.0 | WP_043866871.1 or WP_003155056.1 | -
3-Hydroxyoctodecanoyl-ACP:NADP+ oxidoreductase | 3-Oxooctodecanoyl-ACP + NADPH + H+ ⇌ 3-Hydroxyoctodecanoyl-ACP + NADP | cytosol | 1.1.1.0 | WP_017418688.1 or WP_003154312.1 | -
trans-Octodec-2-enoyl-ACP hydro-lyase | 3-Hydroxyoctodecanoyl-ACP ⇌ H2O + trans-Octodec-2-enoyl-ACP | cytosol | 4.2.1.0 | WP_176283120.1 or WP_003151242.1 | -
Octodecanoyl-ACP:NADP+ oxidoreductase (A-specific) | trans-Octodec-2-enoyl-ACP + NADPH + H+ → Octodecanoyl-ACP + NADP | cytosol | 1.3.1.0 | WP_070081527.1 | -
anteisopentadecanoyl-Diacylglycerol kinase | 1,2-Dianteisopentadecanoyl-sn-glycerol + ATP ⇌ ADP + 1,2-dianteisopentadecanoyl-sn-glycerol 3-phosphate | cytosol | 2.7.1.107 | WP_003152974.1 | -
anteisopentadecanoyl-phosphatidate cytidylyltransferase | 1,2-dianteisopentadecanoyl-sn-glycerol 3-phosphate + CTP → PPi + H+ + CDP-1,2-dianteisopentadecanoylglycerol | cytosol | 2.7.7.41 | WP_146283526.1 | -
FMN-dependent monooxygenase (taurine) | Taurine + O2 + FMNH2 → H2O + FMN + H+ + Sulfite + Aminoacetaldehyde | cytosol | 1.14.14.5 | WP_077721976.1 | -
aldehyde dehydrogenase (aminoacetaldehyde, NAD) | Aminoacetaldehyde + H2O + NAD → NADH + Glycine + 2 H+ | cytosol | - | WP_077722702.1 or WP_004393206.1 or WP_176283185.1 or WP_176283370.1 | -
anteisopentadecanoyl-lipoteichoic acid synthesis (n=24), linked, unsubstituted | Diglucosyl-1,2 dianteisopentadecanoylglycerol + 24 CDPglycerol ⇌ 24 CMP + 24 H+ + Anteisopentadecanoyllipoteichoic acid (n=24), linked, unsubstituted | cytosol | 2.7.8.12 | WP_217904221.1 | -
anteisopentadecanoyl-lipoteichoic acid synthesis (n=24), linked, N-acetylglucosamine substituted | Anteisopentadecanoyllipoteichoic acid (n=24), linked, unsubstituted + 24 UDP-N-acetylglucosamine ⇌ Anteisopentadecanoyllipoteichoic acid (n=24), linked, N-acetyl-D-glucosamine + 24 UDP | cytosol | 2.7.8.- | WP_003151382.1 | -
9-methyl-3-oxo-decanoyl-ACP:NADP+ oxidoreductase | 9-methyl-3-oxo-decanoyl-ACP + NADPH + H+ ⇌ 9-methyl-3-hydroxy-decanoyl-ACP + NADP | cytosol | 1.1.1.0 | WP_017418688.1 | -
9-methyl-3-hydroxy-decanoyl-ACP hydro-lyase | 9-methyl-3-hydroxy-decanoyl-ACP ⇌ 9-methyl-trans-dec-2-enoyl-ACP + H2O | cytosol | 4.2.1.0 | WP_176283120.1 or WP_003151242.1 | -
9-methyl-trans-dec-2-enoyl-ACP:NAD+ oxidoreductase (A-specific) | NADH + H+ + 9-methyl-trans-dec-2-enoyl-ACP → 9-methyl-decanoyl-ACP + NAD | cytosol | 1.3.1.0 | WP_003155001.1 | -
anteisoheptadecanoyl-lipoteichoic acid synthesis (n=24), linked, unsubstituted | Diglucosyl-1,2 dianteisoheptadecanoylglycerol + 24 CDPglycerol ⇌ Anteisoheptadecanoyllipoteichoic acid (n=24), linked, unsubstituted + 24 CMP + 24 H+ | cytosol | 2.7.8.12 | WP_217904221.1 | -
Lysophospholipase L2 (2-acylglycerophosphoethanolamine, n-C14:1) | 2-Acyl-sn-glycero-3-phosphoethanolamine tetradec-7-enoyl + H2O → H+ + Glycerophosphoethanolamine + tetradecenoate | cytosol | 3.1.1.5 | WP_003152261.1 | -
ATP:5-dehydro-2-deoxy-D-gluconate 6-phosphotransferase | ATP + DKH → ADP + H+ + DKHP | cytosol | - | WP_176283616.1 | -
10-methyl-trans-dodec-2-enoyl-ACP:NAD+ oxidoreductase (A-specific) | 10-methyl-trans-dodec-2-enoyl-ACP + NADH + H+ → 10-methyl-dodecanoyl-ACP + NAD | cytosol | 1.3.1.0 | WP_003155001.1 | -
FACOAL140(ISO) | fa1 + ATP + CoA → fa1coa + PPi + AMP | cytosol | 6.2.1.3 | WP_176283453.1 or WP_245133884.1 or WP_007409202.1 or WP_077722021.1 or WP_176283351.1 or WP_063174392.1 | -
N,N-dimethyl-1,4-phenylenediamine, aniline:NADP+ oxidoreductase | Aniline + p-Amino-N,N-dimethylaniline + 2 NADP ⇌ Methyl yellow + 2 NADPH + 2 H+ | cytosol | 1.7.1.6 | WP_128574732.1 | -
FMNH2-dependent monooxygenase (ethanesulfonate) | O2 + FMNH2 + ethanesulfonate → H2O + FMN + H+ + Acetaldehyde + Sulfite | cytosol | - | WP_077721976.1 | -
PPTT | Isopentenyldiphosphate + pendp → PPi + H+ + all-trans-Hexaprenyl diphosphate | cytosol | 2.5.1.-, 2.5.1.33 | WP_003153454.1 or WP_007409455.1 | -
trans-hexaprenyltranstransferase | Isopentenyldiphosphate + all-trans-Hexaprenyl diphosphate → all-trans-Heptaprenyl diphosphate + PPi + H+ | cytosol | 2.5.1.-, 2.5.1.30 | WP_007409455.1 and WP_003153454.1 | -
rxn12008 | Isopentenyldiphosphate + all-trans-Heptaprenyl diphosphate → PPi + H+ + Farnesylfarnesylgeraniol | cytosol | 2.5.1.- | - | -
4-methyl-trans-pent-2-enoyl-ACP:NAD+ oxidoreductase (A-specific) | 4-methyl-trans-pent-2-enoyl-ACP + NADH + H+ → 4-methyl-pentanoyl-ACP + NAD | cytosol | 1.3.1.0 | WP_003155001.1 | -
12-methyl-trans-tridec-2-enoyl-ACP:NAD+ oxidoreductase (A-specific) | 12-methyl-trans-tridec-2-enoyl-ACP + NADH + H+ → 12-methyl-tridecanoyl-ACP + NAD | cytosol | 1.3.1.0 | WP_003155001.1 | -
FACOAL170(ISO) | fa11 + ATP + CoA → fa11coa + PPi + AMP | cytosol | 6.2.1.3 | WP_176283453.1 or WP_245133884.1 or WP_007409202.1 or WP_077722021.1 or WP_176283351.1 or WP_063174392.1 | -
isopentadecanoyl-lipoteichoic acid synthesis (n=24), linked, unsubstituted | Diglucosyl-1,2 diisopentadecanoylglycerol + 24 CDPglycerol ⇌ 24 CMP + 24 H+ + Isopentadecanoyllipoteichoic acid (n=24), linked, unsubstituted | cytosol | 2.7.8.12 | WP_217904221.1 | -
isopentadecanoyl-lipoteichoic acid synthesis (n=24), linked, N-acetylglucosamine substituted | 24 UDP-N-acetylglucosamine + Isopentadecanoyllipoteichoic acid (n=24), linked, unsubstituted ⇌ Isopentadecanoyllipoteichoic acid (n=24), linked, N-acetyl-D-glucosamine + 24 UDP | cytosol | 2.7.8.- | WP_003151382.1 | -
Lysophospholipase L1 (2-acylglycerophosphoethanolamine, n-C18:0) (periplasm) | H2O + H+ + L-2-Lysophosphatidylethanolamine → Glycerophosphoethanolamine + ocdca | cytosol | 3.1.1.5 | WP_003152261.1 | -
14-methyl-trans-hexa-dec-2-enoyl-ACP:NAD+ oxidoreductase (A-specific) | 14-methyl-trans-hexa-dec-2-enoyl-ACP + NADH + H+ → 14-methyl-hexa-decanoyl-ACP + NAD | cytosol | 1.3.1.0 | WP_003155001.1 | -
FACOAL150(ISO) | fa3 + ATP + CoA → fa3coa + PPi + AMP | cytosol | 6.2.1.3 | WP_176283453.1 or WP_245133884.1 or WP_007409202.1 or WP_077722021.1 or WP_176283351.1 or WP_063174392.1 | -
Dihydrolipoamide:NAD+ oxidoreductase | NAD + Dihydrolipoamide ⇌ NADH + H+ + Lipoamide | cytosol | 1.8.1.4 | WP_176283199.1 or WP_033574600.1 or WP_176283422.1 | -
Lysophospholipase L2 (2-acylglycerophosphotidate, n-C14:1) | 2-tetradec-7-enoyl-sn-glycerol 3-phosphate + H2O → 2 H+ + Glycerol-3-phosphate + tetradecenoate | cytosol | 3.1.1.5 | WP_003152261.1 | -
murein D,D-endopeptidase (murein4px4px4p) (periplasm) | three disacharide linked murein units (tetrapeptide crosslinked tetrapeptide (A2pm->D-ala) & tetrapeptide corsslinked tetrapeptide (A2pm->D-ala)) (middle of chain) + H2O ⇌ three disacharide linked murein units (tetrapeptide crosslinked tetrapeptide (A2pm->D-ala), one uncrosslinked tetrapaptide) (middle of chain) | cytosol | - | WP_077722423.1 or WP_176283380.1 or WP_077722546.1 or WP_077721682.1 or WP_003153383.1 | -
diacylglycerol kinase (n-C12:0) | 1,2-Diacyl-sn-glycerol didodecanoyl + ATP → ADP + 1,2-didodecanoyl-sn-glycerol 3-phosphate | cytosol | 2.7.1.107 | WP_003152974.1 | -
CDP-diacylglycerol synthetase (n-C12:0) | 1,2-didodecanoyl-sn-glycerol 3-phosphate + CTP → CDP-1,2-didodecanoylglycerol + PPi + H+ | cytosol | 2.7.7.41 | WP_146283526.1 | -
FMNH2-dependent monooxygenase | O2 + FMNH2 + Isethionate → H2O + FMN + H+ + Sulfite + Glycolaldehyde | cytosol | 1.14.14.5 | WP_077721976.1 | -
GLYCOLALD-DEHYDROG-RXN | NAD + Glycolaldehyde → NADH + Glycolate | cytosol | - | - | -
4-methyl-trans-hex-2-enoyl-ACP:NAD+ oxidoreductase (A-specific) | 4-methyl-trans-hex-2-enoyl-ACP + NADH + H+ → 4-methyl-hexanoyl-ACP + NAD | cytosol | 1.3.1.0 | WP_003155001.1 | -
6-methyl-3-oxo-heptanoyl-ACP:NADP+ oxidoreductase | 6-methyl-3-oxo-heptanoyl-ACP + NADPH + H+ ⇌ 6-methyl-3-hydroxy-heptanoyl-ACP + NADP | cytosol | 1.1.1.0 | WP_017418688.1 | -
6-phospho-beta-D-glucosyl-(1->4)-D-glucose 6-phosphoglucohydrolase | cellobiose 6-phoshate + H2O → D-Glucose + D-glucose-6-phosphate | cytosol | 3.2.1.86 | WP_070082569.1 or WP_176283377.1 or WP_003150870.1 | -
8-methyl-trans-non-2-enoyl-ACP:NAD+ oxidoreductase (A-specific) | 8-methyl-trans-non-2-enoyl-ACP + NADH + H+ → 8-methyl-nonanoyl-ACP + NAD | cytosol | 1.3.1.0 | WP_003155001.1 | -
myristoyl-lipoteichoic acid synthesis (n=24), linked, unsubstituted | Diglucosyl-1,2 dimyristoylglycerol + 24 CDPglycerol ⇌ 24 CMP + 24 H+ + Myristoyllipoteichoic acid (n=24), linked, unsubstituted | cytosol | 2.7.8.12 | WP_217904221.1 | -
myristoyl-lipoteichoic acid synthesis (n=24), linked, glucose substituted | 24 UDP-glucose + Myristoyllipoteichoic acid (n=24), linked, unsubstituted ⇌ Myristoyllipoteichoic acid (n=24), linked, glucose substituted + 24 UDP | cytosol | 2.4.1.52 | WP_176283566.1 | -
myristoyl-lipoteichoic acid synthesis (n=24), linked, N-acetylglucosamine substituted | 24 UDP-N-acetylglucosamine + Myristoyllipoteichoic acid (n=24), linked, unsubstituted ⇌ Myristoyllipoteichoic acid (n=24), linked, N-acetyl-D-glucosamine + 24 UDP | cytosol | 2.7.8.- | WP_003151382.1 | -
Undecaprenyl-diphospho-N-acetylmuramoyl-(N-acetylglucosamine)- | ATP + NH3 + Undecaprenyl-diphospho-N-acetylmuramoyl--N-acetylglucosamine-L-ala-D-glu-meso-2-6-diaminopimeloyl-D-ala-D-ala → Undecaprenyl-diphospho-N-acetylmuramoyl-(N-acetylglucosamine)-L-alanyl-D-glutaminyl-meso-2,6-diaminopimeloyl-D-alanyl-D-alanine + ADP + Phosphate + H+ | cytosol | 6.3.1.2 | WP_003154048.1 | -
CDP-glycerol:poly(glycerophosphate) glycerophosphotransferase | 45 CDPglycerol + N-Acetyl-beta-D-mannosaminyl-1,4-N-acetyl-D- glucosaminyldiphosphoundecaprenol ⇌ 45 CMP + 45 H+ + Prenol-45n teichoic acid | cytosol | 2.7.8.12 | WP_217904221.1 | -
Poly(glycerol-phosphate) alpha-glucosyltransferase | Prenol-45n teichoic acid + 45 UDP-glucose ⇌ 45 UDP + Prenol-45n teichoic acid-glucose substituted | cytosol | 2.4.1.52 | WP_176283566.1 | -
3-hydroxyacyl-[acyl-carrier-protein] dehydratase (n-C14:1) | (R)-3-hydroxy-cis-myristol-7-eoyl-[acyl-carrier protein] ⇌ trans-3-cis-7-myristoleoyl-[acyl-carrier protein] + H2O | cytosol | 4.2.1.61 | WP_176283120.1 or WP_003151242.1 | -
8-methyl-3-oxo-decanoyl-ACP:NADP+ oxidoreductase | 8-methyl-3-oxo-decanoyl-ACP + NADPH + H+ ⇌ 8-methyl-3-hydroxy-decanoyl-ACP + NADP | cytosol | 1.1.1.0 | WP_017418688.1 | -
Nomega,Nomega'-dimethyl-L-arginine dimethylamidohydrolase | NG,NG-Dimethyl-L-arginine + H2O → (CH3)2NH + Citrulline | cytosol | 3.5.3.18 | WP_094247011.1 | -
palmitoyl-lipoteichoic acid synthesis (n=24), linked, unsubstituted | Diglucosyl-1,2 dipalmitoylglycerol + 24 CDPglycerol ⇌ 24 CMP + 24 H+ + Palmitoyllipoteichoic acid (n=24), linked, unsubstituted | cytosol | 2.7.8.12 | WP_217904221.1 | -
palmitoyl-lipoteichoic acid synthesis (n=24), linked, glucose substituted | 24 UDP-glucose + Palmitoyllipoteichoic acid (n=24), linked, unsubstituted ⇌ 24 UDP + Palmitoyllipoteichoic acid (n=24), linked, glucose substituted | cytosol | 2.4.1.52 | WP_176283566.1 | -
palmitoyl-lipoteichoic acid synthesis (n=24), linked, N-acetylglucosamine substituted | 24 UDP-N-acetylglucosamine + Palmitoyllipoteichoic acid (n=24), linked, unsubstituted ⇌ Palmitoyllipoteichoic acid (n=24), linked, N-acetyl-D-glucosamine + 24 UDP | cytosol | 2.7.8.- | WP_003151382.1 | -
Acetamide amidohydrolase | Acetamide + H2O → NH3 + Acetate | cytosol | 3.5.1.4 | WP_167860087.1 | -
4-methyl-3-oxo-hexanoyl-ACP:NADP+ oxidoreductase | 4-methyl-3-oxo-hexanoyl-ACP + NADPH + H+ ⇌ 4-methyl-3-hydroxy-hexanoyl-ACP + NADP | cytosol | 1.1.1.0 | WP_017418688.1 | -
4-amino-2-methyl-5-phosphomethylpyrimidine synthetase | H2O + NAD + AIR ⇌ NADH + 2 Formate + 4 H+ + 4-Amino-5-phosphomethyl-2-methylpyrimidine | cytosol | - | WP_069473211.1 | -
isotetradecanoyl-Diacylglycerol kinase | 1,2-Diisotetradecanoyl-sn-glycerol + ATP ⇌ ADP + 1,2-diisotetradecanoyl-sn-glycerol 3-phosphate | cytosol | 2.7.1.107 | WP_003152974.1 | -
isotetradecanoyl-phosphatidate cytidylyltransferase | 1,2-diisotetradecanoyl-sn-glycerol 3-phosphate + CTP → PPi + H+ + CDP-1,2-diisotetradecanoylglycerol | cytosol | 2.7.7.41 | WP_146283526.1 | -
10-methyl-3-oxo-dodecanoyl-ACP:NADP+ oxidoreductase | 10-methyl-3-oxo-dodecanoyl-ACP + NADPH + H+ ⇌ 10-methyl-3-hydroxy-dodecanoyl-ACP + NADP | cytosol | 1.1.1.0 | WP_017418688.1 | -
12-methyl-3-oxo-tridecanoyl-ACP:NADP+ oxidoreductase | 12-methyl-3-oxo-tridecanoyl-ACP + NADPH + H+ ⇌ 12-methyl-3-hydroxy-tridecanoyl-ACP + NADP | cytosol | 1.1.1.0 | WP_017418688.1 | -
5-methyl-trans-hex-2-enoyl-ACP:NAD+ oxidoreductase (A-specific) | 5-methyl-trans-hex-2-enoyl-ACP + NADH + H+ → 5-methyl-hexanoyl-ACP + NAD | cytosol | 1.3.1.0 | WP_003155001.1 | -
Nucleoside triphosphate pyrophosphorylase (dttp) | H2O + TTP → PPi + 2 H+ + dTMP | cytosol | 3.6.1.- | WP_077721690.1 | -
diacylglycerol kinase (n-C14:0) | 1,2-Diacyl-sn-glycerol ditetradecanoyl + ATP → ADP + 1,2-ditetradecanoyl-sn-glycerol 3-phosphate | cytosol | 2.7.1.107 | WP_003152974.1 | -
CDP-diacylglycerol synthetase (n-C14:0) | 1,2-ditetradecanoyl-sn-glycerol 3-phosphate + CTP → PPi + H+ + CDP-1,2-ditetradecanoylglycerol | cytosol | 2.7.7.41 | WP_146283526.1 | -
diacylglycerol kinase (n-C16:1) | 1,2-Diacyl-sn-glycerol dihexadec-9-enoyl + ATP → ADP + 1,2-dihexadec-9-enoyl-sn-glycerol 3-phosphate | cytosol | 2.7.1.107 | WP_003152974.1 | -
CDP-diacylglycerol synthetase (n-C16:1) | 1,2-dihexadec-9-enoyl-sn-glycerol 3-phosphate + CTP → PPi + H+ + CDP-1,2-dihexadec-9-enoylglycerol | cytosol | 2.7.7.41 | WP_146283526.1 | -
rxn42230_c0 | Reduced-Flavoproteins + 2 Cbi(II) + 2 ATP ⇌ Oxidized-Flavoproteins + 3 H+ + 2 Triphosphate + 2 Adenosyl cobinamide | cytosol | 2.5.1.17 | WP_077722819.1 | -
adenylate kinase (Inorganic triphosphate) | AMP + Triphosphate ⇌ ADP + PPi | cytosol | - | WP_003156503.1 | -
rxn04132 | 5-Hydroxyisourate + H2O → CO2 + H+ + (R)-Allantoin | cytosol | - | - | -
rxn04133 | H2O + 5-Hydroxyisourate → CO2 + H+ + Allantoin | cytosol | - | - | -
Allantoin amidohydrolase | Allantoin + H2O ⇌ Allantoate | cytosol | 3.5.2.5 | WP_176283517.1 | -
enterobactin Fe(III) binding (spontaneous) | Enterobactin + fe3 → Fe-enterochlin | extracellular space | - | - | -
TECA4S | H2O + 30 UDP-glucose + 30 UDP-N-acetyl-D-galactosamine → 30 UDP + 30 H+ + 30 UMP + tcam | cytosol | - | - | -
stearoyl-UDP-glucosyltransferase (monoglucosyl) | UDP-glucose + 1,2-Diacyl-sn-glycerol dioctadecanoyl → Monoglucosyl-1,2 distearoylglycerol + UDP | cytosol | - | - | -
stearoyl-UDP-glucosyltransferase (diglucosyl) | UDP-glucose + Monoglucosyl-1,2 distearoylglycerol → UDP + Diglucosyl-1,2 distearoylglycerol | cytosol | - | - | -
stearoyl-lipoteichoic acid synthesis (n=24), linked, unsubstituted | Diglucosyl-1,2 distearoylglycerol + 24 CDPglycerol ⇌ Stearoyllipoteichoic acid (n=24), linked, unsubstituted + 24 CMP + 24 H+ | cytosol | 2.7.8.12 | WP_217904221.1 | -
stearoyl-lipoteichoic acid synthesis (n=24), linked, N-acetylglucosamine substituted | 24 UDP-N-acetylglucosamine + Stearoyllipoteichoic acid (n=24), linked, unsubstituted ⇌ Stearoyllipoteichoic acid (n=24), linked, N-acetyl-D-glucosamine + 24 UDP | cytosol | 2.7.8.- | WP_003151382.1 | -
stearoyl-lipoteichoic acid synthesis (n=24), linked, glucose substituted | 24 UDP-glucose + Stearoyllipoteichoic acid (n=24), linked, unsubstituted ⇌ Stearoyllipoteichoic acid (n=24), linked, glucose substituted + 24 UDP | cytosol | 2.4.1.52 | WP_176283566.1 | -
Adenosine 3',5'-bisphosphate 3'-phosphohydrolase | H2O + Adenosine 3-5-bisphosphate → Phosphate + AMP | cytosol | 3.1.3.7 | - | -
1,4-alpha-glucan-branching enzyme | Phosphate + Glycogen → Glucose-1-phosphate + glycogen(n-1) | cytosol | - | - | -
CYSTATHIONASE-RXN | H2O + (2R)-2-azaniumyl-4-{[(2R)-2-azaniumyl-2-carboxylatoethyl]sulfanyl}butanoate → L-Cysteine + L-Homoserine | cytosol | - | - | -
biotin-carboxyl-carrier-protein:carbon-dioxide ligase (ADP-forming) | H2CO3 + Holo-[carboxylase] + ATP → Carboxybiotin-carboxyl-carrier protein + ADP + Phosphate + H+ | cytosol | 6.3.4.14 | WP_070082099.1 and WP_003153505.1 and WP_007408348.1 | -
Acetyl-CoA:carbon-dioxide ligase (ADP-forming) | Acetyl-CoA + Carboxybiotin-carboxyl-carrier protein → Malonyl-CoA + Holo-[carboxylase] | cytosol | 6.4.1.2 | (WP_007408067.1 or WP_176283498.1) and (WP_176283498.1 or WP_003152441.1) | -